One subsystem of AGORA2 Bifidobacterium catenulatum DSM 16992, a genome-scale metabolic model of Bifidobacterium catenulatum DSM 16992, version 2.01: 12 reactions and 14 genes.

1. 4-amino-5-hydroxymethyl-2-methylpyrimidine synthetase
   5-amino-1-(5-phospho-D-ribosyl)imidazole + H2O -> 4-Amino-5-hydroxymethyl-2-methylpyrimidine + glycolaldehyde + 0.5 O2 + phosphate  (cytosol)
   Genes: 566552.4.peg.722

2. hydroxymethylpyrimidine kinase (ATP), EC 2.7.1.49
   4-Amino-5-hydroxymethyl-2-methylpyrimidine + ATP -> 4-Amino-2-methyl-5-phosphomethylpyrimidine + ADP + H+  (cytosol)
   Genes: 566552.4.peg.345

3. phosphomethylpyrimidine kinase, EC 2.7.4.7
   4-Amino-2-methyl-5-phosphomethylpyrimidine + ATP -> 2-Methyl-4-amino-5-hydroxymethylpyrimidine diphosphate + ADP  (cytosol)
   Genes: 566552.6.350_18.peg

4. thiamine-phosphate diphosphorylase, EC 2.5.1.3
   2-Methyl-4-amino-5-hydroxymethylpyrimidine diphosphate + 4-Methyl-5-(2-phosphoethyl)-thiazole + H+ -> Diphosphate + Thiamin monophosphate  (cytosol)
   Genes: 566552.4.peg.346 or 566552.4.peg.722

5. Thiamine-phosphate diphosphorylase
   2-Methyl-4-amino-5-hydroxymethylpyrimidine diphosphate + 4-Methyl-5-[2-(phosphonooxy)ethyl]-1,3-thiazole-2-carboxylate + 2 H+ <-> CO2 + Diphosphate + Thiamin monophosphate  (cytosol)
   Genes: 566552.6.351_5.peg or 566552.6.734_16_5.peg

6. 4-amino-2-methyl-5-phosphomethylpyrimidine synthetase
   5-amino-1-(5-phospho-D-ribosyl)imidazole + H2O + NAD+ -> 4-Amino-2-methyl-5-phosphomethylpyrimidine + 2 Formate + 3 H+ + NADH  (cytosol)
   Genes: 566552.4.peg.722

7. 4-amino-2-methyl-5-phosphomethylpyrimidine synthetase
   5-amino-1-(5-phospho-D-ribosyl)imidazole + S-Adenosyl-L-methionine -> 4-Amino-2-methyl-5-phosphomethylpyrimidine + carbon monoxide + 5-Deoxyadenosine + Formate + 2 H+ + L-methionine  (cytosol)
   Genes: 566552.6.734_16_5.peg

8. Thiazole synthase
   1-deoxy-D-xylulose 5-phosphate + Iminoglycine + Thiocarboxy-[ThiS protein] <-> 2-[(2R,5Z)-2-Carboxy-4-methylthiazol-5(2H)-ylidene]ethyl phosphate + 2 H2O + H+ + [ThiS protein]  (cytosol)
   Genes: 566552.6.106.peg

9. thiazole phosphate synthesis
   ATP + L-cysteine + 1-deoxy-D-xylulose 5-phosphate + L-tyrosine -> 4-Hydroxy-benzyl alcohol + 4-Methyl-5-(2-phosphoethyl)-thiazole + L-alanine + AMP + CO2 + H2O + H+ + Diphosphate  (cytosol)
   Genes: 566552.4.peg.104 and 566552.4.peg.105 and 566552.4.peg.106 and 566552.4.peg.413

10. Thiamin Pyrophosphokinase (Ec 2.7.6.2)
   ATP + Thiamin -> AMP + H+ + Thiamine diphosphate  (cytosol)
   Genes: 566552.4.peg.403

11. thiaminase, EC 3.5.99.2
   H2O + Thiamin -> 4-Amino-5-hydroxymethyl-2-methylpyrimidine + 4-Methyl-5-(2-hydroxyethyl)-thiazole + H+  (cytosol)
   Genes: 566552.4.peg.520

12. hydroxyethylthiazole kinase, EC 2.7.1.50
   4-Methyl-5-(2-hydroxyethyl)-thiazole + ATP -> 4-Methyl-5-(2-phosphoethyl)-thiazole + ADP + H+  (cytosol)
   Genes: 566552.4.peg.347

Genes: 566552.4.peg.722, 566552.6.734_16_5.peg, 566552.6.106.peg, 566552.4.peg.347, 566552.4.peg.345, 566552.6.350_18.peg, 566552.4.peg.104, 566552.4.peg.105, 566552.4.peg.106, 566552.4.peg.413, 566552.4.peg.403, 566552.4.peg.520, 566552.4.peg.346, 566552.6.351_5.peg

Subsystem: Thiamine metabolism